Synthesis and degradation of ketone bodies in Acidaminococcus fermentans DSM 20731
Subsystem of Acidaminococcus fermentans DSM 20731 (complicatedZ/CGP), a genome-scale metabolic model of Acidaminococcus fermentans DSM 20731. It holds 6 reactions and 5 genes.
The model file names no subsystems; reactions are grouped by the subsystem or pathway that their identifiers have in BiGG, VMH, KEGG or MetaCyc, so a group may be only a fragment of its pathway.

1. Hydroxymethylglutaryl CoA synthase, EC 2.3.3.10
   Coenzyme A + proton + Hydroxymethylglutaryl-CoA → Acetoacetyl-CoA + Acetyl-CoA + Water  (cytosol)
   Genes: Bacillus_subtilis_B_1__.RAST.CDS.3156 or Bacillus_subtilis_B_1__.RAST.CDS.2394

2. Hydroxymethylglutaryl CoA synthase, EC 2.3.3.10
   Acetoacetyl-CoA + Acetyl-CoA + Water → Coenzyme A + proton + Hydroxymethylglutaryl-CoA  (cytosol)
   Genes: Bacillus_subtilis_B_1__.RAST.CDS.3156 or Bacillus_subtilis_B_1__.RAST.CDS.2394

3. 3-oxoacid CoA-transferase (Succinyl-CoA: acetoacetate), EC 2.8.3.5
   Acetoacetyl-CoA + Succinate → Acetoacetate + Succinyl-CoA  (cytosol)
   Genes: 476272.5.peg.2675

4. (R)-3-Hydroxybutanoate:NAD+ oxidoreductase, EC 1.1.1.30
   Acetoacetate + proton + Nicotinamide adenine dinucleotide - reduced → (R)-3-hydroxybutyrate + Nicotinamide adenine dinucleotide  (cytosol)
   Genes: Bacillus_subtilis_B_1__.RAST.CDS.2531 or Bacillus_subtilis_B_1__.RAST.CDS.123

5. (R)-3-Hydroxybutanoate:NAD+ oxidoreductase, EC 1.1.1.30
   (R)-3-hydroxybutyrate + Nicotinamide adenine dinucleotide → Acetoacetate + proton + Nicotinamide adenine dinucleotide - reduced  (cytosol)
   Genes: Bacillus_subtilis_B_1__.RAST.CDS.2531 or Bacillus_subtilis_B_1__.RAST.CDS.123

6. 3-oxoacid CoA-transferase (Succinyl-CoA: acetoacetate), EC 2.8.3.5
   Acetoacetate + Succinyl-CoA → Acetoacetyl-CoA + Succinate  (cytosol)
   Genes: 476272.5.peg.2675

Genes: Bacillus_subtilis_B_1__.RAST.CDS.3156, Bacillus_subtilis_B_1__.RAST.CDS.2394, Bacillus_subtilis_B_1__.RAST.CDS.2531, Bacillus_subtilis_B_1__.RAST.CDS.123, 476272.5.peg.2675